TCA cycle in an organism or community that the file does not name
Subsystem of SRR9206184.asm1 (Gibbons-Lab/2021_microbiome_course_data), a genome-scale metabolic model of an organism or community that the file does not name. It holds 5 reactions and 9 genes.
The model file names no subsystems; reactions are grouped by the subsystem or pathway that their identifiers have in BiGG, VMH, KEGG or MetaCyc, so a group may be only a fragment of its pathway.

1. FRD5, EC 1.3.99.1
   Fumarate + Menaquinol 6 => Menaquinone 6 + Succinate  (cytosol)

2. 2-oxoglutarate synthase (rev) (OOR3r), EC 1.2.7.3
   2-Oxoglutarate + Coenzyme A + Oxidized ferredoxin => H+ + CO2 + Reduced ferredoxin + Succinyl-CoA  (cytosol)
   Genes: k141_132_78 and k141_132_79

3. Pyruvate carboxylase (PC), EC 6.4.1.1
   ATP + Bicarbonate + Pyruvate => ADP + H+ + Oxaloacetate + Phosphate  (cytosol)
   Genes: k141_104_23 or k141_104_24 or k141_126_29 or k141_49_62 or (k141_104_23 and k141_126_29)

4. Pyruvate dehydrogenase (dihydrolipoamide dehydrogenase) reversible (PDHcr), EC 1.8.1.4
   Dihydrolipoamide + Nicotinamide adenine dinucleotide => H+ + Lipoamide + Nicotinamide adenine dinucleotide - reduced  (cytosol)
   Genes: k141_136_72 or k141_139_31 or k141_36_27

5. Oxoglutarate dehydrogenase (lipoamide) (AKGDa), EC 1.2.4.2
   2-Oxoglutarate + H+ + Lipoamide <=> CO2 + S Succinyldihydrolipoamide  (cytosol)

Genes: k141_132_78, k141_132_79, k141_104_23, k141_104_24, k141_126_29, k141_49_62, k141_136_72, k141_139_31, k141_36_27